One subsystem of Ruminococcus_obeum (ChildrenGutMicrobialGEMs), a genome-scale metabolic model of Blautia obeum: 10 reactions.

1. 2 3 Dihydroxy 3 methylpentanoate hydro lyase, EC 4.2.1.9
   2,3-Dihydroxy-3-methylvalerate -> H2O + 3MOP  (cyrosol)

2. 3-Isopropylmalate:NAD+ oxidoreductase, EC 1.1.1.85
   NAD + 3-Isopropylmalate <-> H+ + NADH + 2-isopropyl-3-oxosuccinate  (cyrosol)

3. 2-Oxo-4-methyl-3-carboxypentanoate decarboxylation
   H+ + 2-isopropyl-3-oxosuccinate -> CO2 + 4MOP  (cyrosol)
   Genes: unknown gene

4. 2 3 Dihydroxy 3 methylpentanoate NADP oxidoreductase, EC 1.1.1.86
   NADP + 2,3-Dihydroxy-3-methylvalerate <-> H+ + NADPH + (R)-3-Hydroxy-3-methyl-2-oxopentanoate  (cyrosol)

5. (S)-2-Aceto-2-hydroxybutanoate:NADP+ oxidoreductase (isomerizing), EC 1.1.1.86
   2-Aceto-2-hydroxybutanoate <-> (R)-3-Hydroxy-3-methyl-2-oxopentanoate  (cyrosol)

6. 2 3 Dihydroxy 3 methylbutanoate NADP oxidoreductase, EC 1.1.1.86
   NADP + 2,3-Dihydroxy-isovalerate <-> H+ + NADPH + 2-Oxo-3-hydroxyisovalerate  (cyrosol)

7. 3-Isopropylmalate hydro-lyase, EC 4.2.1.33
   3-Isopropylmalate <-> H2O + 2-Isopropylmaleate  (cyrosol)

8. 2-Isopropylmalate hydro-lyase, EC 4.2.1.33
   2-Isopropylmalate <-> H2O + 2-Isopropylmaleate  (cyrosol)

9. L-Valine:pyruvate aminotransferase, EC 2.6.1.66
   L-Valine + Pyruvate -> L-Alanine + 3-Methyl-2-oxobutanoate  (cyrosol)
   Genes: unknown gene

10. 3-Carboxy-3-hydroxy-4-methylpentanoate 3-methyl-2-oxobutanoate-lyase, EC 2.3.3.13
   Acetyl-CoA + H2O + 3-Methyl-2-oxobutanoate -> H+ + CoA + 2-Isopropylmalate  (cyrosol)

Subsystem: Valine, leucine and isoleucine biosynthesis